Burkholderia xenovorans LB400 SEED model (ModelSEED/ProjectNotebooks): Aromatic amino acid degradation
Organism: Paraburkholderia xenovorans LB400
12 reactions and 13 genes.

- L-Phenylalanine + H+ -> CO2 + Phenethylamine in the cytosol. L-Phenylalanine carboxy-lyase (EC 4.1.1.28), encoded by peg.3913.
- L-Tryptophan + H+ -> CO2 + Tryptamine in the cytosol. L-Tryptophan decarboxy-lyase (EC 4.1.1.28), encoded by peg.3913.
- O2 + Phenylpyruvate -> CO2 + 2-Hydroxyphenylacetate in the cytosol. Phenylpyruvate:oxygen oxidoreductase (hydroxylating,decarboxylating) (EC 1.13.11.27), encoded by (peg.1846) or (peg.327) or (peg.8570).
- O2 + L-Tryptophan -> H2O + CO2 + Indole-3-acetamide in the cytosol. L-Tryptophan:oxygen 2-oxidoreductase(decarboxylating) (EC 1.13.12.3), encoded by peg.4735.
- H2O + Indole-3-acetamide -> NH3 + Indoleacetate in the cytosol. Indole-3-acetamide amidohydrolase (EC 3.5.1.4), encoded by (peg.4667) or (peg.8700).
- O2 + Homoprotocatechuate -> H+ + 5-Carboxymethyl-2-hydroxymuconic semialdehyde in the cytosol. 3,4-Dihydroxyphenylacetate:oxygen 2,3-oxidoreductase (decyclizing) (EC 1.13.11.15), encoded by peg.3014.
- H2O + NAD + 5-Carboxymethyl-2-hydroxymuconic semialdehyde <-> NADH + 2 H+ + 5-Carboxymethyl-2-hydroxymuconate in the cytosol. 5-carboxymethyl-2-hydroxymuconic-semialdehyde:NAD+ oxidoreductase (EC 1.2.1.45), encoded by peg.3013.
- 5-Carboxymethyl-2-hydroxymuconate <-> 5-Carboxy-2-oxohept-3-enedioate in the cytosol. 5-Carboxymethyl-2-hydroxymuconate (EC 5.3.3.10), encoded by peg.3015.
- O2 + L-Phenylalanine + Tetrahydrobiopterin -> H2O + L-Tyrosine + Dihydrobiopterin in the cytosol. L-Phenylalanine,tetrahydrobiopterin:oxygen oxidoreductase (EC 1.14.16.1), encoded by peg.8028.
- H+ + L-Tyrosine -> CO2 + Tyramine in the cytosol. L-Tyrosine carboxy-lyase (EC 4.1.1.25), encoded by peg.3913.
- 2,4-Dihydroxyhept-2-enedioate -> H2O + 2-Oxohept-3-enedioate in the cytosol. rxn02883 (EC 4.2.1.-), encoded by peg.3016.
- 2,4-Dihydroxyhept-2-enedioate -> Pyruvate + 4-Oxobutanoate in the cytosol. rxn01203 (EC 4.1.2.-), encoded by peg.3017.